A KEGG organism pathway
Organism: Brassica napus (rape) (Eukaryotes > Plants > Eudicots > Mustard family) (part 3 of 17)
Projected from a reference pathway through KEGG orthologs, so not all of it need apply to this organism.

Reaction sequence 11
3) 6-Phospho-D-gluconate <=> D-Ribulose 5-phosphate. 6-Phospho-D-gluconate + NADP+ <=> D-Ribulose 5-phosphate + CO2 + NADPH + H+ (R01528, EC 1.1.1.44). Catalysed by 6-phosphogluconate dehydrogenase: 106349212, 106352176, 106382867, 106389066, 106389242, 106446298, 106446309, 106452617. Alternatively: 6-Phospho-D-gluconate + NAD+ <=> D-Ribulose 5-phosphate + CO2 + NADH + H+ (R10221, EC 1.1.1.343). Catalysed by 6-phosphogluconate dehydrogenase: 106349212, 106352176, 106382867, 106389066, 106389242, 106446298, 106446309, 106452617.
4) D-Ribulose 5-phosphate <=> D-Xylulose 5-phosphate. Reaction R01529 (106419386, 106420253, 106428081, 106439925, 106446068, 106450945), as in step 13 of reaction sequence 6.
5) From the product of step 3: D-Ribulose 5-phosphate <=> D-Ribose 5-phosphate. Reaction R01056 (106349456, 106380459, 106381915, 106388717, 106427415, 106432962, 106433414, 106445265, 106453084, 111210813, 125587003, 125609847, 125609868), as in step 12 of reaction sequence 6.
6) D-Ribose 5-phosphate + D-Xylulose 5-phosphate <=> Sedoheptulose 7-phosphate + D-Glyceraldehyde 3-phosphate. Reaction R01641 (106391893, 106396106, 106414826, 106414846, 106445048, 106450752, 106450905, 111215158), as in step 11 of reaction sequence 6.
7) Sedoheptulose 7-phosphate + D-Glyceraldehyde 3-phosphate <=> D-Erythrose 4-phosphate + D-Fructose 6-phosphate. Reaction R08575 (106345855, 106372299, 106372300, 106376238, 106384143, 106401634, 106431896, 106431950, 111201488, 111204272), as in step 9 of reaction sequence 6.
8) D-Erythrose 4-phosphate + D-Xylulose 5-phosphate <=> D-Fructose 6-phosphate + D-Glyceraldehyde 3-phosphate. Reaction R01067 (106391893, 106396106, 106414826, 106414846, 106445048, 106450752, 106450905, 111215158), as in step 7 of reaction sequence 6.
9) D-Fructose 6-phosphate <=> alpha-D-Glucose 6-phosphate. alpha-D-Glucose 6-phosphate <=> D-Fructose 6-phosphate (R13199, EC 5.3.1.9). Catalysed by glucose-6-phosphate isomerase: 106348917, 106396827, 106406319, 106435192, 106440787, 106442156, 125578575.
10) alpha-D-Glucose 6-phosphate <=> beta-D-Glucose 6-phosphate (R02739, EC 5.1.3.15, 5.3.1.9). Catalysed by glucose-6-phosphate 1-epimerase: 106346521, 106346522, 106346523, 106353277, 106358486, 106365101, 106369645, 106371521, 106375982, 106375983, 106387327, 106388673, 106399805, 106402113, 106402281, 106402470, 106414225, 106416505, 106418003, 106429490, 106431638, 106436605, 106438452, 106438891, 106441417, 106444667, 106444679, 106452556, 125575060, 125590092; glucose-6-phosphate isomerase: 106348917, 106396827, 106406319, 106435192, 106440787, 106442156, 125578575.

Reaction sequence 12
1) Pyruvate <=> (S)-2-Acetolactate. (S)-2-Acetolactate + CO2 <=> 2 Pyruvate (R00226, EC 2.2.1.6). Catalysed by acetolactate synthase I/II/III large subunit: 106350897, 106353715, 106353716, 106366633, 106366634, 106408144; acetolactate synthase I/III small subunit: 106354460, 106355986, 106363577, 106380488, 106387990, 106430039, 106437715, 106447002, 106448770, 106451340.
2) (S)-2-Acetolactate <=> 3-Hydroxy-3-methyl-2-oxobutanoic acid (R05071, EC 1.1.1.86). Catalysed by ketol-acid reductoisomerase: 106353183, 106368142, 106368280, 106396158, 106413092, 106415217, 106428249.
3) 3-Hydroxy-3-methyl-2-oxobutanoic acid => (R)-2,3-Dihydroxy-3-methylbutanoate. (R)-2,3-Dihydroxy-3-methylbutanoate + NADP+ <=> 3-Hydroxy-3-methyl-2-oxobutanoic acid + NADPH + H+ (R04440, EC 1.1.1.86). Catalysed by ketol-acid reductoisomerase: 106353183, 106368142, 106368280, 106396158, 106413092, 106415217, 106428249.
* Alternative to steps 2-3: (S)-2-Acetolactate => (R)-2,3-Dihydroxy-3-methylbutanoate. (R)-2,3-Dihydroxy-3-methylbutanoate + NADP+ <=> (S)-2-Acetolactate + NADPH + H+ (R04439, EC 1.1.1.86). Catalysed by ketol-acid reductoisomerase: 106353183, 106368142, 106368280, 106396158, 106413092, 106415217, 106428249.
4) (R)-2,3-Dihydroxy-3-methylbutanoate <=> 3-Methyl-2-oxobutanoic acid. (R)-2,3-Dihydroxy-3-methylbutanoate <=> 3-Methyl-2-oxobutanoic acid + H2O (R04441, EC 4.2.1.9). Catalysed by dihydroxy-acid dehydratase: 106432460, 106450576, 106451505, 106452467.
5) 3-Methyl-2-oxobutanoic acid <=> L-Valine. L-Valine + 2-Oxoglutarate <=> 3-Methyl-2-oxobutanoic acid + L-Glutamate (R01214, EC 2.6.1.42). Catalysed by branched-chain amino acid aminotransferase: 106346160, 106346218, 106346221, 106347397, 106350617, 106350639, 106360576, 106362399, 106362401, 106379449, 106380604, 106385095, 106407480, 106410712, 106418519, 106419827, 106439120, 106442104, 106443896, 106453117, 106453118, 125591339, 125596663, 125596665, 125610164.
6) New starting compound: 2-Oxobutanoate <=> (S)-2-Aceto-2-hydroxybutanoate. Pyruvate + 2-Oxobutanoate <=> (S)-2-Aceto-2-hydroxybutanoate + CO2 (R08648, EC 2.2.1.6). Catalysed by acetolactate synthase I/II/III large subunit: 106350897, 106353715, 106353716, 106366633, 106366634, 106408144; acetolactate synthase I/III small subunit: 106354460, 106355986, 106363577, 106380488, 106387990, 106430039, 106437715, 106447002, 106448770, 106451340.
7) (S)-2-Aceto-2-hydroxybutanoate <=> (R)-3-Hydroxy-3-methyl-2-oxopentanoate (R05069, EC 1.1.1.86). Catalysed by ketol-acid reductoisomerase: 106353183, 106368142, 106368280, 106396158, 106413092, 106415217, 106428249.
8) (R)-3-Hydroxy-3-methyl-2-oxopentanoate => (R)-2,3-Dihydroxy-3-methylpentanoate. (R)-2,3-Dihydroxy-3-methylpentanoate + NADP+ <=> (R)-3-Hydroxy-3-methyl-2-oxopentanoate + NADPH + H+ (R05068, EC 1.1.1.86). Catalysed by ketol-acid reductoisomerase: 106353183, 106368142, 106368280, 106396158, 106413092, 106415217, 106428249.
9) (R)-2,3-Dihydroxy-3-methylpentanoate <=> (S)-3-Methyl-2-oxopentanoic acid. (R)-2,3-Dihydroxy-3-methylpentanoate <=> (S)-3-Methyl-2-oxopentanoic acid + H2O (R05070, EC 4.2.1.9). Catalysed by dihydroxy-acid dehydratase: 106432460, 106450576, 106451505, 106452467.
10) (S)-3-Methyl-2-oxopentanoic acid <=> L-Isoleucine. L-Isoleucine + 2-Oxoglutarate <=> (S)-3-Methyl-2-oxopentanoic acid + L-Glutamate (R02199, EC 2.6.1.42). Catalysed by branched-chain amino acid aminotransferase: 106346160, 106346218, 106346221, 106347397, 106350617, 106350639, 106360576, 106362399, 106362401, 106379449, 106380604, 106385095, 106407480, 106410712, 106418519, 106419827, 106439120, 106442104, 106443896, 106453117, 106453118, 125591339, 125596663, 125596665, 125610164.

Reaction sequence 13
1) alpha-D-Glucose <=> alpha-D-Glucose 6-phosphate. ATP + alpha-D-Glucose <=> ADP + alpha-D-Glucose 6-phosphate (R01786, EC 2.7.1.1). Catalysed by hexokinase: 106357578, 106359065, 106368828, 106373402, 106384641, 106402685, 106406721, 106416669, 106425081, 106426837, 106428882, 106439029, 106445383, 106447109, 106449712, 111207313, 125575126, 125577096, 125589986, 125594317, 125605078, 125609556.
2) alpha-D-Glucose 6-phosphate <=> D-Fructose 6-phosphate. Reaction R13199 (106348917, 106396827, 106406319, 106435192, 106440787, 106442156, 125578575), as in step 9 of reaction sequence 11.
3) D-Fructose 6-phosphate <=> D-Fructose 1,6-bisphosphate. ATP + D-Fructose 6-phosphate <=> ADP + D-Fructose 1,6-bisphosphate (R00756, EC 2.7.1.11). Catalysed by 6-phosphofructokinase 1: 106359929, 106361379, 106365546, 106368673, 106371466, 106375323, 106375458, 106381271, 106384186, 106386063, 106387449, 106396415, 106397275, 106400744, 106401306, 106410347, 106415835, 106418226, 106429174, 106432840, 106436268, 106444275, 111214456, 125607082.
4) D-Fructose 1,6-bisphosphate <=> Glycerone phosphate + D-Glyceraldehyde 3-phosphate. Reaction R01068 (106349490, 106358261, 106361479, 106367801, 106367922, 106368818, 106370013, 106372316, 106372647, 106381931, 106382027, 106389141, 106391482, 106395718, 106405688, 106410387, 106415318, 106420760, 106425542, 106428297, 106438881, 106445170, 106446362, 106452433, 106454460, 111206734, 111207118, 111210709, 125594078), as in step 5 of reaction sequence 6.
5) Glycerone phosphate <=> D-Glyceraldehyde 3-phosphate. Reaction R01015 (106354929, 106357589, 106357590, 106368808, 106415572, 106420738, 106445356, 106445357, 125607974), as in step 4 of reaction sequence 6.
6) D-Glyceraldehyde 3-phosphate <=> 3-Phospho-D-glyceroyl phosphate. Reaction R01061 (106345953, 106346782, 106353401, 106362081, 106365675, 106376263, 106381508, 106382350, 106390166, 106406867, 106415413, 106429670, 106429798, 106433330, 106434792, 106438973, 106445287, 106447623, 106450737, 111213507, 125587676, 125591162, 125593948), as in step 3 of reaction sequence 6. Alternatively: Reaction R01063 (106346458, 106349325, 106361259, 106367141, 106400587, 106400630, 106400839, 106405503, 106409666, 106412548), as in step 3 of reaction sequence 6.
7) 3-Phospho-D-glyceroyl phosphate <=> 3-Phospho-D-glycerate. Reaction R01512 (106353104, 106354791, 106355669, 106377486, 106381505, 106389844, 106400714, 106406490, 106429698, 106430726, 106452363, 106452368, 111206472, 111210737, 125588683, 125594942), as in step 2 of reaction sequence 6.
8) 3-Phospho-D-glycerate <=> 2-Phospho-D-glycerate. 2-Phospho-D-glycerate <=> 3-Phospho-D-glycerate (R01518, EC 5.4.2.11, 5.4.2.12). Catalysed by 2,3-bisphosphoglycerate-dependent phosphoglycerate mutase: 106354577, 106356407, 106370078, 106400108, 106402942, 106422744; 2,3-bisphosphoglycerate-independent phosphoglycerate mutase: 106362381, 106401004, 106452851, 106453134, 111213187; 2,3-bisphosphoglycerate-dependent phosphoglycerate mutase: 106369988, 106379996, 106423724, 106434340, 106444309.
9) 2-Phospho-D-glycerate <=> Phosphoenolpyruvate. 2-Phospho-D-glycerate <=> Phosphoenolpyruvate + H2O (R00658, EC 4.2.1.11). Catalysed by enolase 1/2/3: 106349092, 106354320, 106354361, 106367800, 106391483, 106396272, 106411976, 106437895, 106451107, 106451514, 106451524, 111212059, 125585642, 125598284, 125609438.
10) Phosphoenolpyruvate <=> Pyruvate. ATP + Pyruvate <=> ADP + Phosphoenolpyruvate (R00200, EC 2.7.1.40). Catalysed by pyruvate kinase: 106347929, 106348232, 106363521, 106366266, 106367797, 106367920, 106375299, 106382909, 106384951, 106384952, 106385030, 106387433, 106387436, 106389138, 106391648, 106401932, 106405577, 106405578, 106409240, 106410899, 106412919, 106418357, 106419319, 106420600, 106431311, 106437660, 106443236, 106443878, 106445600, 106447777, 106449193, 106449194, 106450341, 106451887, 106452438, 106453663, 106453758, 111197915, 111198552, 111203631, 111211780, 111212274, 111213209, 111214200, 125585275, 125592315, 125608738, 125608904, 125609159.

Reaction sequence 14 (genes listed for only part of it)
1) Geranylgeranyl diphosphate <=> Prephytoene diphosphate. 2 Geranylgeranyl diphosphate <=> Diphosphate + Prephytoene diphosphate (R02065, EC 2.5.1.32). Catalysed by 15-cis-phytoene synthase: 106354425, 106371962, 106386282, 106387714, 111213688, 125594970.
2) Prephytoene diphosphate <=> 15-cis-Phytoene. Prephytoene diphosphate <=> Diphosphate + 15-cis-Phytoene (R04218, EC 2.5.1.32). Catalysed by 15-cis-phytoene synthase: 106354425, 106371962, 106386282, 106387714, 111213688, 125594970.
3) 15-cis-Phytoene <=> 15,9'-dicis-Phytofluene. 15-cis-Phytoene + Plastoquinone <=> 15,9'-dicis-Phytofluene + Plastoquinol (R09653, EC 1.3.5.5). Catalysed by 15-cis-phytoene desaturase: 106361559, 106390766, 106439724, 106445763.
4) 15,9'-dicis-Phytofluene <=> 9,15,9'-tricis-zeta-Carotene. 15,9'-dicis-Phytofluene + Plastoquinone <=> 9,15,9'-tricis-zeta-Carotene + Plastoquinol (R09654, EC 1.3.5.5). Catalysed by 15-cis-phytoene desaturase: 106361559, 106390766, 106439724, 106445763.
5) 9,15,9'-tricis-zeta-Carotene <=> 9,9'-dicis-zeta-Carotene (R09655, EC 5.2.1.12). Catalysed by zeta-carotene isomerase: 106357937.
6) 9,9'-dicis-zeta-Carotene <=> 7,9,9'-tricis-Neurosporene. 9,9'-dicis-zeta-Carotene + Quinone <=> 7,9,9'-tricis-Neurosporene + Hydroquinone (R09656, EC 1.3.5.6). Catalysed by zeta-carotene desaturase: 106427407, 106453079.
7) 7,9,9'-tricis-Neurosporene <=> 7,9,7',9'-tetracis-Lycopene. 7,9,9'-tricis-Neurosporene + Quinone <=> 7,9,7',9'-tetracis-Lycopene + Hydroquinone (R09658, EC 1.3.5.6). Catalysed by zeta-carotene desaturase: 106427407, 106453079.
8) 7,9,7',9'-tetracis-Lycopene <=> Lycopene (R07512, EC 5.2.1.13). Catalysed by prolycopene isomerase: 106420156, 125578640.
9) From the product of step 2: 15-cis-Phytoene <=> all-trans-Phytofluene. Reaction R09692. No gene is listed for this step.
10) all-trans-Phytofluene <=> all-trans-zeta-Carotene. all-trans-Phytofluene + Acceptor <=> all-trans-zeta-Carotene + Reduced acceptor (R04787, EC 1.3.5.5). Catalysed by 15-cis-phytoene desaturase: 106361559, 106390766, 106439724, 106445763.
11) all-trans-zeta-Carotene <=> all-trans-Neurosporene. all-trans-zeta-Carotene + Reduced acceptor + Oxygen <=> all-trans-Neurosporene + 2 H2O + Acceptor (R04798, EC 1.3.5.6). Catalysed by zeta-carotene desaturase: 106427407, 106453079.
12) all-trans-Neurosporene <=> Lycopene. all-trans-Neurosporene + Reduced acceptor + Oxygen <=> Lycopene + Acceptor + 2 H2O (R04800, EC 1.3.5.6). Catalysed by zeta-carotene desaturase: 106427407, 106453079.

Reaction sequence 15
1) D-Ribulose 1,5-bisphosphate <=> 2-Phosphoglycolate + 3-Phospho-D-glycerate. D-Ribulose 1,5-bisphosphate + Oxygen <=> 3-Phospho-D-glycerate + 2-Phosphoglycolate (R03140, EC 4.1.1.39). Catalysed by ribulose-bisphosphate carboxylase large chain: rbcL; ribulose-bisphosphate carboxylase small chain: 106352647, 106352649, 106365777, 106376497, 106376498, 106379349, 106381060, 106391848, 106391858, 106391883, 106429430, 106429432, 106429433, 106444894, 106444895, 106446351, 111203371, 125599604, RBCS2, 125607894.
2) 2-Phosphoglycolate <=> Glycolate. 2-Phosphoglycolate + H2O <=> Glycolate + Orthophosphate (R01334, EC 3.1.3.18). Catalysed by phosphoglycolate phosphatase: 106346578, 106410852, 106416478, 106432031.
3) Glycolate + Oxygen <=> Glyoxylate + Hydrogen peroxide (R00475, EC 1.1.3.15). Catalysed by (S)-2-hydroxy-acid oxidase: 106348684, 106348698, 106348897, 106348910, 106374343, 106377563, 106387064, 106389170, 106391067, 106394172, 106407442, 106418144, 106418145, 106423470, 106423516, 106439352, 106439366, 106439367, 106440184, 106452248, 106454068, 111197760, 111212382, 111215717.
4) Hydrogen peroxide => Oxygen. 2 Hydrogen peroxide <=> Oxygen + 2 H2O (R00009, EC 1.11.1.6). Catalysed by catalase: 106347262, 106351577, 106358221, 106358222, 106407810, 106407811, 106407813, 106407814, 106407896, 106421389, 106421785, 106427608, 106428782, 106431162, 106434744, 106436083, 106440733, 106440736, 106454228, 111198594, 111207793, 111210255.
5) From the product of step 3: Glyoxylate + L-Glutamate <=> 2-Oxoglutarate + Glycine. Glycine + 2-Oxoglutarate <=> Glyoxylate + L-Glutamate (R00372, EC 2.6.1.4, 2.6.1.44). Catalysed by alanine-glyoxylate transaminase / (R)-3-amino-2-methylpropionate-pyruvate transaminase: 106352999, 106361359, 106362305, 106390423, 106403302, 106410980, 106438152, 106439151, 106439231, 106449228, 106450358, 106454645, 111214132; alanine-glyoxylate transaminase / serine-glyoxylate transaminase / serine-pyruvate transaminase: 106366360, 106389407, 106396365, 106410465, 106439758, 125574970, 125592607; glutamate--glyoxylate aminotransferase: 106358129, 106390498, 106401320, 106406022, 106415204, 106434229, 106440992, 111207231.
* Alternative to step 5: Glyoxylate <=> Glycine. L-Alanine + Glyoxylate <=> Pyruvate + Glycine (R00369, EC 2.6.1.44). Catalysed by alanine-glyoxylate transaminase / (R)-3-amino-2-methylpropionate-pyruvate transaminase: 106352999, 106361359, 106362305, 106390423, 106403302, 106410980, 106438152, 106439151, 106439231, 106449228, 106450358, 106454645, 111214132; alanine-glyoxylate transaminase / serine-glyoxylate transaminase / serine-pyruvate transaminase: 106366360, 106389407, 106396365, 106410465, 106439758, 125574970, 125592607; glutamate--glyoxylate aminotransferase: 106358129, 106390498, 106401320, 106406022, 106415204, 106434229, 106440992, 111207231.
6) Glycine <=> L-Serine. 5,10-Methylenetetrahydrofolate + Glycine + H2O <=> Tetrahydrofolate + L-Serine (R00945, EC 2.1.2.1). Catalysed by glycine hydroxymethyltransferase: 106352231, 106353728, 106353729, 106354140, 106361137, 106361388, 106367959, 106375356, 106378382, 106380639, 106380641, 106389757, 106389996, 106399683, 106401460, 106401829, 106401847, 106402348, 106415509, 106418936, 106425970, 106426856, 106432002, 106436527, 106437674, 106451226, 111203232, 125576261, 125577149, 125605087.
7) L-Serine + Glyoxylate <=> Hydroxypyruvate + Glycine (R00588, EC 2.6.1.45). Catalysed by alanine-glyoxylate transaminase / serine-glyoxylate transaminase / serine-pyruvate transaminase: 106366360, 106389407, 106396365, 106410465, 106439758, 125574970, 125592607.
8) Hydroxypyruvate <=> D-Glycerate. D-Glycerate + NAD+ <=> Hydroxypyruvate + NADH + H+ (R01388, EC 1.1.1.29, 1.1.1.81). Catalysed by glycerate dehydrogenase: 106353866, 106353869, 106353989, 106353990, 106406114; glyoxylate/hydroxypyruvate reductase: 106353346, 106383064, 106392215, 106397615, 106397687, 106413620, 106415908, 106445573, 106445574, 111213891, 111216248, 125576428. Alternatively: D-Glycerate + NADP+ <=> Hydroxypyruvate + NADPH + H+ (R01392, EC 1.1.1.79, 1.1.1.81). Catalysed by glyoxylate/hydroxypyruvate reductase: 106353346, 106383064, 106392215, 106397615, 106397687, 106413620, 106415908, 106445573, 106445574, 111213891, 111216248, 125576428; glyoxylate/succinic semialdehyde reductase: 106346856, 106367684, 106430323, 106447268.
9) D-Glycerate <=> 3-Phospho-D-glycerate. ATP + D-Glycerate <=> ADP + 3-Phospho-D-glycerate (R01514, EC 2.7.1.31). Catalysed by D-glycerate 3-kinase: 106353364, 106354849, 106354852, 106376658, 106376661, 106398485, 106445942, 111211600, 125586134, 125586218.
10) From the product of step 7: Glycine <=> Ammonia. Glycine + Tetrahydrofolate + NAD+ <=> 5,10-Methylenetetrahydrofolate + Ammonia + CO2 + NADH + H+ (R01221, EC 1.4.1.27). Catalysed by glycine cleavage system P protein (glycine dehydrogenase): 106364306, 106368767, 125609071; dihydrolipoyl dehydrogenase: 106346399, 106358154, 106406428, 106418392, 106439448, 106446625, 106452089, 111207106, 111213442, 125574820, 125574907; glycine cleavage system T protein (aminomethyltransferase): 106362172, 106413869, 106415143, 106415220, 106415453, 106435836; glycine cleavage system H protein: 106353719, 106361639, 106366979, 106367127, 106373581, 106389715, 106404197, 106418951, 106436238, 106437848, 106445605, 111205065, 125585468, 125587646, 125600518, 125600521, 125608734, 125609324.

Reaction sequence 16
1) 5-Phospho-alpha-D-ribose 1-diphosphate <=> 1-(5-Phospho-D-ribosyl)-ATP. 1-(5-Phospho-D-ribosyl)-ATP + Diphosphate <=> ATP + 5-Phospho-alpha-D-ribose 1-diphosphate (R01071, EC 2.4.2.17). Catalysed by ATP phosphoribosyltransferase: 106346246, 106360679, 106366608, 106396589, 106400912, 106445767, 111212899.
2) 1-(5-Phospho-D-ribosyl)-ATP <=> Phosphoribosyl-AMP. 1-(5-Phospho-D-ribosyl)-ATP + H2O <=> Phosphoribosyl-AMP + Diphosphate (R04035, EC 3.6.1.31). Catalysed by phosphoribosyl-AMP cyclohydrolase / phosphoribosyl-ATP pyrophosphohydrolase: 106362508, 106365613, 106367164, 106451798, 125608753.
3) Phosphoribosyl-AMP <=> 5-(5-Phospho-D-ribosylaminoformimino)-1-(5-phosphoribosyl)-imidazole-4-carboxamide. Phosphoribosyl-AMP + H2O <=> 5-(5-Phospho-D-ribosylaminoformimino)-1-(5-phosphoribosyl)-imidazole-4-carboxamide (R04037, EC 3.5.4.19). Catalysed by phosphoribosyl-AMP cyclohydrolase / phosphoribosyl-ATP pyrophosphohydrolase: 106362508, 106365613, 106367164, 106451798, 125608753.
4) 5-(5-Phospho-D-ribosylaminoformimino)-1-(5-phosphoribosyl)-imidazole-4-carboxamide <=> N-(5'-Phospho-D-1'-ribulosylformimino)-5-amino-1-(5''-phospho-D-ribosyl)-4-imidazolecarboxamide (R04640, EC 5.3.1.16). Catalysed by phosphoribosylformimino-5-aminoimidazole carboxamide ribotide isomerase: 106388131, 106437905, 106451129, 125599963.
5) N-(5'-Phospho-D-1'-ribulosylformimino)-5-amino-1-(5''-phospho-D-ribosyl)-4-imidazolecarboxamide <=> D-erythro-1-(Imidazol-4-yl)glycerol 3-phosphate. N-(5'-Phospho-D-1'-ribulosylformimino)-5-amino-1-(5''-phospho-D-ribosyl)-4-imidazolecarboxamide + L-Glutamine <=> D-erythro-1-(Imidazol-4-yl)glycerol 3-phosphate + 1-(5'-Phosphoribosyl)-5-amino-4-imidazolecarboxamide + L-Glutamate (R04558, EC 4.3.2.10). Catalysed by imidazole glycerol-phosphate synthase: 106426580, 106445482, 106445959, 106448232.
6) D-erythro-1-(Imidazol-4-yl)glycerol 3-phosphate <=> 3-(Imidazol-4-yl)-2-oxopropyl phosphate. D-erythro-1-(Imidazol-4-yl)glycerol 3-phosphate <=> 3-(Imidazol-4-yl)-2-oxopropyl phosphate + H2O (R03457, EC 4.2.1.19). Catalysed by imidazoleglycerol-phosphate dehydratase: 106388242, 106453930, 106453935, 111197863, 125575169, 125587714.
7) 3-(Imidazol-4-yl)-2-oxopropyl phosphate <=> L-Histidinol phosphate. L-Histidinol phosphate + 2-Oxoglutarate <=> 3-(Imidazol-4-yl)-2-oxopropyl phosphate + L-Glutamate (R03243, EC 2.6.1.9). Catalysed by histidinol-phosphate aminotransferase: 106354183, 106376811, 106395488, 106395902.
8) L-Histidinol phosphate <=> L-Histidinol. L-Histidinol phosphate + H2O <=> L-Histidinol + Orthophosphate (R03013, EC 3.1.3.15). Catalysed by inositol-phosphate phosphatase / L-galactose 1-phosphate phosphatase / histidinol-phosphatase: 106353357, 106361489, 106406767.
9) L-Histidinol <=> L-Histidinal. L-Histidinol + NAD+ <=> L-Histidinal + NADH + H+ (R03012, EC 1.1.1.23). Catalysed by histidinol dehydrogenase: 106347943, 106348076, 106366238, 106366261, 106406908.
10) L-Histidinal <=> L-Histidine. L-Histidinal + H2O + NAD+ <=> L-Histidine + NADH + H+ (R01163, EC 1.1.1.23). Catalysed by histidinol dehydrogenase: 106347943, 106348076, 106366238, 106366261, 106406908.

Reaction sequence 17 (genes listed for only part of it)
1) 5-Phospho-alpha-D-ribose 1-diphosphate + L-Glutamine <=> 5-Phosphoribosylamine. 5-Phosphoribosylamine + Diphosphate + L-Glutamate <=> L-Glutamine + 5-Phospho-alpha-D-ribose 1-diphosphate + H2O (R01072, EC 2.4.2.14). Catalysed by amidophosphoribosyltransferase: 106352666, 106373713, 106375295, 106433662, 106434715, 106434734, 106438009, 111201413, 111213077.
2) 5-Phosphoribosylamine <=> 5'-Phosphoribosylglycinamide. ATP + 5-Phosphoribosylamine + Glycine <=> ADP + Orthophosphate + 5'-Phosphoribosylglycinamide (R04144, EC 6.3.4.13). Catalysed by phosphoribosylamine---glycine ligase: 106346239, 106362382, 106401586.
3) 5'-Phosphoribosylglycinamide <=> 5'-Phosphoribosyl-N-formylglycinamide. 10-Formyltetrahydrofolate + 5'-Phosphoribosylglycinamide <=> Tetrahydrofolate + 5'-Phosphoribosyl-N-formylglycinamide (R04325, EC 2.1.2.2). Catalysed by phosphoribosylglycinamide formyltransferase: 106349175, 106366708.
4) 5'-Phosphoribosyl-N-formylglycinamide <=> 2-(Formamido)-N1-(5'-phosphoribosyl)acetamidine. ATP + 5'-Phosphoribosyl-N-formylglycinamide + L-Glutamine + H2O <=> ADP + Orthophosphate + 2-(Formamido)-N1-(5'-phosphoribosyl)acetamidine + L-Glutamate (R04463, EC 6.3.5.3). Catalysed by phosphoribosylformylglycinamidine synthase: 106354339, 106354375, 106387204, 106405851, 106430171.
5) 2-(Formamido)-N1-(5'-phosphoribosyl)acetamidine <=> Aminoimidazole ribotide. ATP + 2-(Formamido)-N1-(5'-phosphoribosyl)acetamidine <=> ADP + Orthophosphate + Aminoimidazole ribotide (R04208, EC 6.3.3.1). Catalysed by phosphoribosylformylglycinamidine cyclo-ligase: 106352887, 106407401, 106410119, 106413210, 106416145, 106434005.
6) Aminoimidazole ribotide <=> 5-Carboxyamino-1-(5-phospho-D-ribosyl)imidazole. Reaction R07404. No gene is listed for this step.
7) 5-Carboxyamino-1-(5-phospho-D-ribosyl)imidazole <=> 1-(5-Phospho-D-ribosyl)-5-amino-4-imidazolecarboxylate. Reaction R07405. No gene is listed for this step.
* Alternative to steps 6-7: Aminoimidazole ribotide <=> 1-(5-Phospho-D-ribosyl)-5-amino-4-imidazolecarboxylate. 1-(5-Phospho-D-ribosyl)-5-amino-4-imidazolecarboxylate <=> Aminoimidazole ribotide + CO2 (R04209, EC 4.1.1.21). Catalysed by phosphoribosylaminoimidazole carboxylase: 106392916, 106410642, 106427767, 125585663, 125601293.
8) 1-(5-Phospho-D-ribosyl)-5-amino-4-imidazolecarboxylate <=> 1-(5'-Phosphoribosyl)-5-amino-4-(N-succinocarboxamide)-imidazole. ATP + 1-(5-Phospho-D-ribosyl)-5-amino-4-imidazolecarboxylate + L-Aspartate <=> ADP + Orthophosphate + 1-(5'-Phosphoribosyl)-5-amino-4-(N-succinocarboxamide)-imidazole (R04591, EC 6.3.2.6). Catalysed by phosphoribosylaminoimidazole-succinocarboxamide synthase: 106345768, 106376910, 106389359, 106424415, 106444187.
9) 1-(5'-Phosphoribosyl)-5-amino-4-(N-succinocarboxamide)-imidazole <=> 1-(5'-Phosphoribosyl)-5-amino-4-imidazolecarboxamide. 1-(5'-Phosphoribosyl)-5-amino-4-(N-succinocarboxamide)-imidazole <=> Fumarate + 1-(5'-Phosphoribosyl)-5-amino-4-imidazolecarboxamide (R04559, EC 4.3.2.2). Catalysed by adenylosuccinate lyase: 106358858, 106360908, 106375604, 106407082, 106408366, 106424638, 106440181.
10) 1-(5'-Phosphoribosyl)-5-amino-4-imidazolecarboxamide <=> 1-(5'-Phosphoribosyl)-5-formamido-4-imidazolecarboxamide. 10-Formyltetrahydrofolate + 1-(5'-Phosphoribosyl)-5-amino-4-imidazolecarboxamide <=> Tetrahydrofolate + 1-(5'-Phosphoribosyl)-5-formamido-4-imidazolecarboxamide (R04560, EC 2.1.2.3). Catalysed by phosphoribosylaminoimidazolecarboxamide formyltransferase / IMP cyclohydrolase: 106441197, 125574958, 125594752, 125600526.
11) 1-(5'-Phosphoribosyl)-5-formamido-4-imidazolecarboxamide <=> IMP. IMP + H2O <=> 1-(5'-Phosphoribosyl)-5-formamido-4-imidazolecarboxamide (R01127, EC 3.5.4.10). Catalysed by phosphoribosylaminoimidazolecarboxamide formyltransferase / IMP cyclohydrolase: 106441197, 125574958, 125594752, 125600526.

Reaction sequence 18 (genes listed for only part of it)
1) L-Methionine <=> S-Adenosyl-L-methionine. Orthophosphate + Diphosphate + S-Adenosyl-L-methionine <=> ATP + L-Methionine + H2O (R00177, EC 2.5.1.6). Catalysed by S-adenosylmethionine synthetase: 106375834, 106388785, 106389213, 106391493, 106395982, 106426623, 106429018, 106430110, 106437889, 106438645, 106439457, 106439584, 106450450, 106451085, 106451494, 106451560, 111212624, 125575112, 125596940, 125597747, 125609285.
2) S-Adenosyl-L-methionine <=> S-Adenosylmethioninamine. S-Adenosyl-L-methionine + H+ <=> S-Adenosylmethioninamine + CO2 (R00178, EC 4.1.1.50). Catalysed by S-adenosylmethionine decarboxylase: 106349216, 106349218, 106352145, 106370474, 106370495, 106371847, BNAA10G18370D (106372190), 106382860, 106385124, 106385204, 106385211, 106385395, BNAC09G41910D (106424737), 106431431, 106438934, BNAC03G32930D (106438935), 106441357, 106443154, 106443189, 111197944, 111204313.
3) S-Adenosylmethioninamine <=> 5'-Methylthioadenosine. S-Adenosylmethioninamine + Putrescine <=> 5'-Methylthioadenosine + Spermidine (R01920, EC 2.5.1.16). Catalysed by spermidine synthase: 106358109, 106358110, 106367536, 106367578, 106371049, 106371051, 106391720, 106401473, 106403388, 106414322, 106415987, 106416524, 106430576, 106436222, 106436224.
4) 5'-Methylthioadenosine <=> 5-Methylthio-D-ribose. 5'-Methylthioadenosine + H2O <=> Adenine + 5-Methylthio-D-ribose (R01401, EC 3.2.2.16). Catalysed by 5'-methylthioadenosine nucleosidase: 106357695, 106361013, 106361473, 106410453, 106421765, 111213229.
5) 5-Methylthio-D-ribose <=> S-Methyl-5-thio-D-ribose 1-phosphate. ATP + 5-Methylthio-D-ribose <=> ADP + S-Methyl-5-thio-D-ribose 1-phosphate (R04143, EC 2.7.1.100). Catalysed by 5-methylthioribose kinase: 106346125, 106347746, 106347747.
6) S-Methyl-5-thio-D-ribose 1-phosphate <=> S-Methyl-5-thio-D-ribulose 1-phosphate (R04420, EC 5.3.1.23). Catalysed by methylthioribose-1-phosphate isomerase: 106357738, 106405951, 106405952.
7) S-Methyl-5-thio-D-ribulose 1-phosphate <=> 2,3-Diketo-5-methylthiopentyl-1-phosphate. S-Methyl-5-thio-D-ribulose 1-phosphate <=> 2,3-Diketo-5-methylthiopentyl-1-phosphate + H2O (R07392, EC 4.2.1.109). Catalysed by methylthioribulose 1-phosphate dehydratase / enolase-phosphatase E1: 106371273, 106380953, 106390719, 106418418.
8) 2,3-Diketo-5-methylthiopentyl-1-phosphate <=> 2-Hydroxy-3-keto-5-methylthiopentenyl-1-phosphate. Reaction R07393. No gene is listed for this step.
9) 2-Hydroxy-3-keto-5-methylthiopentenyl-1-phosphate <=> 1,2-Dihydroxy-5-(methylthio)pent-1-en-3-one. Reaction R07394. No gene is listed for this step.
* Alternative to steps 8-9: 2,3-Diketo-5-methylthiopentyl-1-phosphate <=> 1,2-Dihydroxy-5-(methylthio)pent-1-en-3-one. 2,3-Diketo-5-methylthiopentyl-1-phosphate + H2O <=> 1,2-Dihydroxy-5-(methylthio)pent-1-en-3-one + Orthophosphate (R07395, EC 3.1.3.77). Catalysed by methylthioribulose 1-phosphate dehydratase / enolase-phosphatase E1: 106371273, 106380953, 106390719, 106418418.
10) 1,2-Dihydroxy-5-(methylthio)pent-1-en-3-one <=> 4-Methylthio-2-oxobutanoic acid. 1,2-Dihydroxy-5-(methylthio)pent-1-en-3-one + Oxygen <=> 4-Methylthio-2-oxobutanoic acid + Formate (R07364, EC 1.13.11.54). Catalysed by 1,2-dihydroxy-3-keto-5-methylthiopentene dioxygenase: 106366641, 106369190, 106372737, 106409006, 106455045, 111216011.
11) 4-Methylthio-2-oxobutanoic acid => L-Methionine. 4-Methylthio-2-oxobutanoic acid + L-Glutamate <=> L-Methionine + 2-Oxoglutarate (R07396, EC 2.6.1.5). Catalysed by tyrosine aminotransferase: 106355922, 106363727, 106368591, 106373574, 106374529, 106380945, 106381241, 106381242, 106384874, 106388375, 106390270, 106390999, 106393013, 106399847, 106407706, 106407707, 106413506, 106415857, 106438199, 106438398, 106440999, 111197947, 125605521. Alternatively: L-Glutamine + 4-Methylthio-2-oxobutanoic acid <=> 2-Oxoglutaramate + L-Methionine (R12507, EC 2.6.1.117). Catalysed by L-glutamine---4-(methylsulfanyl)-2-oxobutanoate aminotransferase: 106353476, 106368943.

Reaction sequence 19 (genes listed for only part of it)
1) Chorismate <=> Isochorismate (R01717, EC 5.4.4.2). Catalysed by menaquinone-specific isochorismate synthase: 106355795, 106361977, 106376638, 106378148, 106387235, 106404451, 106419194, 106431845, 111206707, 125576359; isochorismate synthase / 2-succinyl-5-enolpyruvyl-6-hydroxy-3-cyclohexene-1-carboxylate synthase / 2-succinyl-6-hydroxy-2,4-cyclohexadiene-1-carboxylate synthase / o-succinylbenzoate synthase: 106393361, 106428528.
2) Isochorismate <=> 2-Succinyl-5-enolpyruvyl-6-hydroxy-3-cyclohexene-1-carboxylate. Isochorismate + 2-Oxoglutarate <=> 2-Succinyl-5-enolpyruvyl-6-hydroxy-3-cyclohexene-1-carboxylate + CO2 (R08165, EC 2.2.1.9). Catalysed by isochorismate synthase / 2-succinyl-5-enolpyruvyl-6-hydroxy-3-cyclohexene-1-carboxylate synthase / 2-succinyl-6-hydroxy-2,4-cyclohexadiene-1-carboxylate synthase / o-succinylbenzoate synthase: 106393361, 106428528.
3) 2-Succinyl-5-enolpyruvyl-6-hydroxy-3-cyclohexene-1-carboxylate <=> (1R,6R)-6-Hydroxy-2-succinylcyclohexa-2,4-diene-1-carboxylate. 2-Succinyl-5-enolpyruvyl-6-hydroxy-3-cyclohexene-1-carboxylate <=> (1R,6R)-6-Hydroxy-2-succinylcyclohexa-2,4-diene-1-carboxylate + Pyruvate (R08166, EC 4.2.99.20). Catalysed by isochorismate synthase / 2-succinyl-5-enolpyruvyl-6-hydroxy-3-cyclohexene-1-carboxylate synthase / 2-succinyl-6-hydroxy-2,4-cyclohexadiene-1-carboxylate synthase / o-succinylbenzoate synthase: 106393361, 106428528.
4) (1R,6R)-6-Hydroxy-2-succinylcyclohexa-2,4-diene-1-carboxylate <=> 2-Succinylbenzoate. 2-Succinylbenzoate + H2O <=> (1R,6R)-6-Hydroxy-2-succinylcyclohexa-2,4-diene-1-carboxylate (R04031, EC 4.2.1.113). Catalysed by isochorismate synthase / 2-succinyl-5-enolpyruvyl-6-hydroxy-3-cyclohexene-1-carboxylate synthase / 2-succinyl-6-hydroxy-2,4-cyclohexadiene-1-carboxylate synthase / o-succinylbenzoate synthase: 106393361, 106428528.
5) 2-Succinylbenzoate <=> 2-Succinylbenzoyl-CoA. ATP + 2-Succinylbenzoate + CoA <=> AMP + Diphosphate + 2-Succinylbenzoyl-CoA (R04030, EC 6.2.1.26). Catalysed by o-succinylbenzoate---CoA ligase: 106367267, 106407052.
6) 2-Succinylbenzoyl-CoA <=> 1,4-Dihydroxy-2-naphthoyl-CoA. 2-Succinylbenzoyl-CoA <=> 1,4-Dihydroxy-2-naphthoyl-CoA + H2O (R07263, EC 4.1.3.36). Catalysed by naphthoate synthase: 106381977, 111212117.
7) 1,4-Dihydroxy-2-naphthoyl-CoA <=> 1,4-Dihydroxy-2-naphthoate. 1,4-Dihydroxy-2-naphthoyl-CoA + H2O <=> 1,4-Dihydroxy-2-naphthoate + CoA (R07262, EC 3.1.2.28). Catalysed by 1,4-dihydroxy-2-naphthoyl-CoA hydrolase: 106345174, 106355856, 106359448, 106359526, 106374261, 106374604, 106411331, 106422399, 125580378, 125589787.
8) 1,4-Dihydroxy-2-naphthoate <=> 2-Carboxy-1,4-naphthoquinone. Reaction R12254. No gene is listed for this step.
9) 2-Carboxy-1,4-naphthoquinone + Phytyl diphosphate <=> 2-Phytyl-1,4-naphthoquinone. Phytyl diphosphate + 2-Carboxy-1,4-naphthoquinone <=> 2-Phytyl-1,4-naphthoquinone + Diphosphate + CO2 (R12255, EC 2.5.1.130). Catalysed by 2-carboxy-1,4-naphthoquinone phytyltransferase: 106435024, 106449951.
10) 2-Phytyl-1,4-naphthoquinone <=> Demethylphylloquinol. 2-Phytyl-1,4-naphthoquinone + NADPH + H+ <=> Demethylphylloquinol + NADP+ (R11061, EC 1.6.5.12). Catalysed by demethylphylloquinone reductase: 106419271, 111212609.
11) Demethylphylloquinol <=> Phylloquinol. Demethylphylloquinol + S-Adenosyl-L-methionine <=> Phylloquinol + S-Adenosyl-L-homocysteine (R04994, EC 2.1.1.329). Catalysed by demethylphylloquinol methyltransferase: 106411915, 106434207, 125577144.

The pathway described above: Metabolic pathways - Brassica napus (rape)
KEGG pathway bna01100
